1261059.4 (emmamglass/Gardnerella_Pangenome): Thiamine metabolism
Organism: Gardnerella pickettii JCP7659
7 reactions and 5 genes.
The model file names no subsystems; reactions are grouped by the subsystem or pathway that their identifiers have in BiGG, VMH, KEGG or MetaCyc, so a group may be only a fragment of its pathway.
Gene identifiers with a prefix, such as gvh:HMPREF9231_0090, appear to be sequence matches in KEGG and can belong to other species.

reaction | equation | compartment | EC | gene rule | PMID
Hydroxyethylthiazole Kinase | 4-Methyl-5--2-hydroxyethyl-thiazole + ATP <=> 4-Methyl-5--2-phosphoethyl-thiazole + ADP + H+ | cytosol | 2.7.1.50 | gvh:HMPREF9231_0090 | -
Thiamin Hydrolase | Toxopyrimidine + 4-Methyl-5--2-hydroxyethyl-thiazole => Thiamin + H2O | cytosol | 3.5.99.2 | gvh:HMPREF9231_0569 | -
Thiamine Pyrophosphokinase | ATP + Thiamin <=> AMP + TPP + H+ | cytosol | 2.7.6.2 | gvg:HMPREF0421_21167 | -
Thiamin Diphosphate Phosphohydrolase | H2O + TPP <=> Phosphate + H+ + Thiamine phosphate | cytosol | 3.6.1.15 | psuu:Psuf_007680 | -
Rxnqt-4191.D | Thiamine phosphate + H2O => Phosphate + H+ + Thiamin | cytosol | 3.1.3.-, 3.1.3.100, 3.1.3.2 | psuu:Psuf_007680 | -
Hydroxymethylpyrimidine Kinase (Phosphorylating) | ATP + Toxopyrimidine <=> ADP + H+ + 4-Amino-5-phosphomethyl-2-methylpyrimidine | cytosol | 2.7.1.49 | gvg:HMPREF0421_20209 | -
Hydroxymethylpyrimidine Phosphokinase | 4-Amino-5-phosphomethyl-2-methylpyrimidine + ATP <=> 4-Amino-2-methyl-5-diphosphomethylpyrimidine + ADP | cytosol | 2.7.4.7 | gvg:HMPREF0421_20209 | -

Genes: gvh:HMPREF9231_0090, gvh:HMPREF9231_0569, gvg:HMPREF0421_21167, gvg:HMPREF0421_20209, psuu:Psuf_007680